Pyruvate metabolism in Bacteroides finegoldii DSM 17565
Subsystem of AGORA2 Bacteroides finegoldii DSM 17565, a genome-scale metabolic model of Bacteroides finegoldii DSM 17565, version 2.01. It holds 13 reactions and 13 genes.

1. alcohol dehydrogenase (glycerol) (ALCD19), EC 1.1.1.1
   D-Glyceraldehyde + H+ + NADH <=> Glycerol + NAD+  (cytosol)
   Genes: 483215.6.peg.2852

2. D-Lactate dehydrogenase irreversible (D_LACD), EC 1.1.2.4, 1.1.2.5
   2 Ferricytochrome c + D-lactate => 2 Ferrocytochrome C + 2 H+ + Pyruvate  (cytosol)
   Genes: 483215.6.peg.4057

3. D-Lactate Dehydrogenase (LDH_D), EC 1.1.1.28
   D-lactate + NAD+ <=> H+ + NADH + Pyruvate  (cytosol)
   Genes: 483215.6.peg.4057

4. pyruvate formate lyase (PFL), EC 2.3.1.54
   CoA + Pyruvate => Acetyl-CoA + Formate  (cytosol)
   Genes: 483215.6.peg.2369 and 483215.6.peg.2370

5. Acetyl-CoA:carbon-dioxide ligase (ADP-forming) (ACCOACL), EC 6.4.1.2
   Acetyl-CoA + Carboxybiotin-carboxyl-carrier protein => Holocarboxylase (biotin covalent bound to Lys residue of apoC) + Malonyl-CoA  (cytosol)
   Genes: 483215.6.peg.1396

6. Pyruvate-flavodoxin oxidoreductase (EC 1.2.7.-) (POR4), EC 1.2.7.1
   Acetyl-CoA + CO2 + Reduced ferredoxin <=> CoA + Oxidized ferredoxin + H+ + Pyruvate  (cytosol)
   Genes: 483215.6.peg.3992

7. pyruvate oxidase (POX), EC 1.2.2.2
   H2O + Pyruvate + Ubiquinone-8 => Acetate + CO2 + Ubiquinol-8  (cytosol)
   Genes: 483215.6.peg.409

8. acetate kinase (ACKr), EC 2.7.2.1
   Acetate + ATP <=> Acetyl phosphate + ADP  (cytosol)
   Genes: 483215.6.peg.2682

9. phosphotransacetylase (PTAr), EC 2.3.1.8
   Acetyl-CoA + phosphate <=> Acetyl phosphate + CoA  (cytosol)
   Genes: 483215.6.peg.2683

10. D-lactate dehydrogenase (LDH_D2), EC 1.1.2.4
   D-lactate + Ubiquinone-8 => Pyruvate + Ubiquinol-8  (cytosol)
   Genes: 483215.6.peg.4057

11. Malic Enzyme (NADP) (ME2), EC 1.1.1.40
   L-malate + NADP+ => CO2 + NADPH + Pyruvate  (cytosol)
   Genes: 483215.6.peg.1410

12. Methylglyoxal Synthase (MGSA), EC 4.2.3.3
   Dihydroxyacetone phosphate => methylglyoxal + phosphate  (cytosol)
   Genes: 483215.6.peg.1198 or 483215.6.peg.1626

13. Lactoylglutathione Lyase (LGTHL), EC 4.4.1.5
   Reduced glutathione + methylglyoxal => (R)-S-lactoylglutathionate(1-)  (cytosol)
   Genes: 483215.6.peg.4052

Genes: 483215.6.peg.1396, 483215.6.peg.2682, 483215.6.peg.2852, 483215.6.peg.4057, 483215.6.peg.4052, 483215.6.peg.1410, 483215.6.peg.1198, 483215.6.peg.1626, 483215.6.peg.2369, 483215.6.peg.2370, 483215.6.peg.3992, 483215.6.peg.409, 483215.6.peg.2683